Pathway: O-Antigen nucleotide sugar biosynthesis - Bacillus thuringiensis YBT-1518
KEGG pathway bthu00541
Organism: Bacillus thuringiensis YBT-1518 (Prokaryotes > Bacteria > Bacilli > Bacillus)
The steps and any description are KEGG's general ones. This genome's genes are matched to them by orthology.
Class: Metabolism > Glycan biosynthesis and metabolism

## dTDP-L-Rha biosynthesis, Glc-1P => dTDP-L-Rha (module M00793, complete in this genome)
1. D-Glucose 1-phosphate => dTDP-glucose. dTTP + D-Glucose 1-phosphate <=> Diphosphate + dTDP-glucose (R02328, EC 2.7.7.24). Catalysed by glucose-1-phosphate thymidylyltransferase: YBT1518_07120, YBT1518_29655.
2. dTDP-glucose => dTDP-4-oxo-6-deoxy-D-glucose. dTDP-glucose <=> dTDP-4-oxo-6-deoxy-D-glucose + H2O (R06513, EC 4.2.1.46). Catalysed by dTDP-glucose 4,6-dehydratase: YBT1518_07130, YBT1518_29640.
3. dTDP-4-oxo-6-deoxy-D-glucose <=> dTDP-4-dehydro-beta-L-rhamnose (R06514, EC 5.1.3.13). Catalysed by dTDP-4-dehydrorhamnose 3,5-epimerase: YBT1518_07125, YBT1518_29650.
4. dTDP-4-dehydro-beta-L-rhamnose => dTDP-L-rhamnose. dTDP-L-rhamnose + NADP+ <=> dTDP-4-dehydro-beta-L-rhamnose + NADPH + H+ (R02777, EC 1.1.1.133). Catalysed by dTDP-4-dehydrorhamnose reductase: YBT1518_07135, YBT1518_29645.

## UDP-L-FucNAc biosynthesis, UDP-GlcNAc => UDP-L-FucNAc (module M00923, complete in this genome)
1. UDP-N-acetyl-alpha-D-glucosamine => UDP-2-acetamido-2,6-dideoxy-beta-L-arabino-hexos-4-ulose. UDP-N-acetyl-alpha-D-glucosamine <=> UDP-2-acetamido-2,6-dideoxy-beta-L-arabino-hexos-4-ulose + H2O (R09697, EC 4.2.1.115). Catalysed by UDP-N-acetylglucosamine 4,6-dehydratase: YBT1518_33546.
2. UDP-2-acetamido-2,6-dideoxy-beta-L-arabino-hexos-4-ulose <=> UDP-2-acetamido-2,6-dideoxy-beta-L-lyxo-4-hexulose (R12553, EC 1.1.1.367). Catalysed by UDP-2-acetamido-2,6-beta-L-arabino-hexul-4-ose reductase: YBT1518_33541.
3. UDP-2-acetamido-2,6-dideoxy-beta-L-lyxo-4-hexulose => UDP-2-acetamido-2,6-dideoxy-beta-L-talose. UDP-2-acetamido-2,6-dideoxy-beta-L-lyxo-4-hexulose + NADPH + H+ <=> UDP-2-acetamido-2,6-dideoxy-beta-L-talose + NADP+ (R12552, EC 1.1.1.367). Catalysed by UDP-2-acetamido-2,6-beta-L-arabino-hexul-4-ose reductase: YBT1518_33541.
4. UDP-2-acetamido-2,6-dideoxy-beta-L-talose <=> UDP-N-acetyl-beta-L-fucosamine (R10676, EC 5.1.3.28). Catalysed by UDP-N-acetyl-L-fucosamine synthase: YBT1518_33536.

## CDP-Abe biosynthesis, Glc-1P => CDP-Abe (module M01030, partly present)
1. D-Glucose 1-phosphate <=> CDP-glucose. CTP + D-Glucose 1-phosphate <=> Diphosphate + CDP-glucose (R00956, EC 2.7.7.33). Catalysed by glucose-1-phosphate cytidylyltransferase: YBT1518_18225, YBT1518_19220, YBT1518_33157, YBT1518_31745.
2. CDP-glucose => CDP-4-dehydro-6-deoxy-D-glucose. CDP-glucose <=> CDP-4-dehydro-6-deoxy-D-glucose + H2O (R02426, EC 4.2.1.45). Catalysed by CDP-glucose 4,6-dehydratase: YBT1518_18230, YBT1518_19235, YBT1518_33142, YBT1518_31760.
3. CDP-4-dehydro-6-deoxy-D-glucose => CDP-4-dehydro-3,6-dideoxy-D-glucose. Reaction R03391 or R03392. No gene is listed for this step.
4. CDP-4-dehydro-3,6-dideoxy-D-glucose => CDP-abequose. Reaction R08711. No gene is listed for this step.

## Further reactions
UDP-N-acetyl-alpha-D-glucosamine => UDP-2-acetamido-4-dehydro-2,6-dideoxyglucose. UDP-N-acetyl-alpha-D-glucosamine <=> UDP-2-acetamido-4-dehydro-2,6-dideoxyglucose + H2O (R10266, EC 4.2.1.135). Catalysed by UDP-N-acetylglucosamine 4,6-dehydratase: YBT1518_33571.
UDP-glucose => UDP-glucuronate. UDP-glucose + H2O + 2 NAD+ <=> UDP-glucuronate + 2 NADH + 2 H+ (R00286, EC 1.1.1.22). Catalysed by UDPglucose 6-dehydrogenase: YBT1518_29280, YBT1518_33511, YBT1518_32370.
UDP-N-acetyl-alpha-D-glucosamine => UDP-N-acetyl-2-amino-2-deoxy-D-glucuronate. UDP-N-acetyl-alpha-D-glucosamine + 2 NAD+ + H2O <=> UDP-N-acetyl-2-amino-2-deoxy-D-glucuronate + 2 NADH + 2 H+ (R00421, EC 1.1.1.136). Catalysed by UDP-N-acetyl-D-glucosamine dehydrogenase: YBT1518_02695.
UDP-N-acetyl-alpha-D-glucosamine <=> UDP-N-acetyl-D-mannosamine (R00420, EC 5.1.3.14). Catalysed by UDP-N-acetylglucosamine 2-epimerase (non-hydrolysing): YBT1518_29275, YBT1518_34026.
D-Glucose 1-phosphate <=> UDP-glucose. UTP + D-Glucose 1-phosphate <=> Diphosphate + UDP-glucose (R00289, EC 2.7.7.9). Catalysed by UTP--glucose-1-phosphate uridylyltransferase: YBT1518_27090, YBT1518_29695.
N-Acetyl-alpha-D-glucosamine 1-phosphate => UDP-N-acetyl-alpha-D-glucosamine. UTP + N-Acetyl-alpha-D-glucosamine 1-phosphate <=> Diphosphate + UDP-N-acetyl-alpha-D-glucosamine (R00416, EC 2.7.7.23). Catalysed by bifunctional UDP-N-acetylglucosamine pyrophosphorylase / glucosamine-1-phosphate N-acetyltransferase: glmU (YBT1518_00220).

## Other genes on the map
YBT1518_01520: UDP-glucose 4-epimerase [K01784; EC 5.1.3.2]
YBT1518_02700: dTDP-glucose 4,6-dehydratase [K01784; EC 5.1.3.2]
YBT1518_29620: UDP-glucose 4-epimerase [K01784; EC 5.1.3.2]
YBT1518_30615: UDP-glucose 4-epimerase [K01784; EC 5.1.3.2]

## Modules complete in this genome
dTDP-L-Rha biosynthesis, Glc-1P => dTDP-L-Rha (M00793)
UDP-L-FucNAc biosynthesis, UDP-GlcNAc => UDP-L-FucNAc (M00923)
UDP-XylNAc biosynthesis, UDP-GlcNAc => UDP-XylNAc (M01005)
